A KEGG organism pathway
Organism: Burkholderia pseudomallei NCTC 13179 (Prokaryotes > Bacteria > Betaproteobacteria > Burkholderia)
Projected from a reference pathway through KEGG orthologs, so not all of it need apply to this organism.

## Genes
ddpX (BBK_3481): D-alanyl-D-alanine dipeptidase [K08641; EC 3.4.13.22]
ddlB (BBK_1895): D-alanine--D-alanine ligase B [K01921; EC 6.3.2.4]
alr (BBK_3777): alr: alanine racemase [K01775; EC 5.1.1.1]
alr (BBK_2785): alr: alanine racemase [K01775; EC 5.1.1.1]
murF (BBK_1889): murF: UDP-N-acetylmuramoyl-tripeptide--D-alanyl-D-alanine ligase family protein [K01929; EC 6.3.2.10]
mraY (BBK_1890): mraY: phospho-N-acetylmuramoyl-pentapeptide-transferase [K01000; EC 2.7.8.13]
murG (BBK_1893): murG: undecaprenyldiphospho-muramoylpentapeptide beta-N-acetylglucosaminyltransferase [K02563; EC 2.4.1.227]

This pathway is Vancomycin resistance - Burkholderia pseudomallei NCTC 13179.
KEGG pathway bpk01502
Class: Human Diseases > Drug resistance: antimicrobial

Vancomycin (VCM) is a glycopeptide antibiotic agent that inhibits the synthesis of peptidolgycan in the production of bacterial cell walls. It is active in most Gram-positive bacteria and acts by binding to the D-Ala-D-Ala C-terminus of pentapeptide, thus blocking the addition of subunits to the peptidoglycan backbone. The resistance to VCM was first described among enterococci in the late 1980s in Europe. Subsequently, vancomycin-resistant enteococci (VRE) have been observed in many countries. The genes encoding resistance are carried on plasmids that can tranfer themselves from cell to cell and on tranponsons that can jump from plamids to the chromosome. Up to now, at least six resistance operon types are characterized, namely VanA, VanB, VanC, VanD, VanE and VanG. The VanA and VanB operons are detected on plasmids or in the chromosome, whereas the rest are found in the chromosome. In addition, Streptomyces, which is non-pathogenic, non-glycopeptide-producing actinomycete, also shows high-level resistance to VCM. In Streptomyces, novel genes (vanK and vanJ) are characterized with no counterparts found in the resistance clusters of pathogenic bacteria. The expression of vancomycin resistance pathway is induced by the VanS-VanR two component system, and D-Ala-D-Lac or D-Ala-D-Ser dipsipeptides are formed in place of D-Ala-D-Ala dipeptide. Thus, VCM cannot bind to pentadepsipeptide[D-Lac] or pentadepsipeptide[D-Ser]. The D-Ala-D-Lac variation shows high levels of resistance to VCM, especially in VanA type, wheras the D-Ala-D-Ser variation shows low levels of resistance. The modified pepidoglycan can interact with cross-linking enzymes (PBPs), thus cell wall is successfully formed.
